One subsystem of JX_bin_29_pep (JianfengLiu1/Biohydrogen_GEMs_iMeta), a genome-scale metabolic model of an organism or community that the file does not name: 19 reactions and 18 genes.
The model file names no subsystems; reactions are grouped by the subsystem or pathway that their identifiers have in BiGG, VMH, KEGG or MetaCyc, so a group may be only a fragment of its pathway.

reaction | equation | compartment | EC | gene rule | PMID
Enolase | D-Glycerate 2-phosphate <-> H2O + Phosphoenolpyruvate | cytosol | 4.2.1.11 | JX_bin_29_GM000548 | -
Pyruvate kinase | ADP + H+ + Phosphoenolpyruvate -> ATP + Pyruvate | cytosol | 2.7.1.40 | JX_bin_29_GM000160 | -
L-lactate dehydrogenase | L-Lactate + NAD+ <-> H+ + NADH + Pyruvate | cytosol | 1.1.1.27 | - | -
Pyruvate-ferredoxin oxidoreductase | CoA + 2 Oxidized ferredoxin + Pyruvate -> Acetyl-CoA + CO2 + 2 Reduced ferredoxin + H+ | cytosol | 1.2.7.1, 1.2.7.11 | JX_bin_29_GM000183 | -
Glucose 6 phosphate isomerase | Beta D glucose 6 phosphate <-> D-Fructose 6-phosphate | cytosol | 5.3.1.9 | JX_bin_29_GM000205 | -
Phosphofructokinase | ATP + D-Fructose 6-phosphate -> ADP + D-Fructose 1,6-bisphosphate + H+ | cytosol | 2.7.1.11 | JX_bin_29_GM000161 or JX_bin_29_GM000254 | -
Fructose-bisphosphate aldolase | D-Fructose 1,6-bisphosphate <-> Dihydroxyacetone phosphate + Glyceraldehyde 3-phosphate | cytosol | 4.1.2.13 | JX_bin_29_GM000107 or JX_bin_29_GM000512 or JX_bin_29_GM000709 | -
Triose-phosphate isomerase | Dihydroxyacetone phosphate <-> Glyceraldehyde 3-phosphate | cytosol | 5.3.1.1 | JX_bin_29_GM000667 or JX_bin_29_GM000668 | -
Glyceraldehyde-3-phosphate dehydrogenase | Glyceraldehyde 3-phosphate + NAD+ + Phosphate <-> 3-Phospho-D-glyceroyl phosphate + H+ + NADH | cytosol | 1.2.1.12, 1.2.1.59 | JX_bin_29_GM000669 | -
Glyceraldehyde-3-phosphate dehydrogenase (NAD(P)+) (phosphorylating) | 3-Phospho-D-glyceroyl phosphate + H+ + NADPH -> Glyceraldehyde 3-phosphate + NADP+ + Phosphate | cytosol | 1.2.1.13, 1.2.1.59 | JX_bin_29_GM000669 | -
Phosphoglycerate kinase | 3-Phospho-D-glycerate + ATP <-> 3-Phospho-D-glyceroyl phosphate + ADP | cytosol | 2.7.2.3 | JX_bin_29_GM000668 | -
Glucose-6-phosphate isomerase | D-Glucose 6-phosphate <-> D-Fructose 6-phosphate | cytosol | 5.3.1.9 | JX_bin_29_GM000205 | -
Glucose-6-phosphateisomerase,glycosome | Alpha-D-glucose 6 phosphate <-> D-Fructose 6-phosphate | cytosol | - | JX_bin_29_GM000205 | -
Aldose 1-epimerase (glucose) | D-Glucose (glc__bD_c) <-> D-Glucose (glc__D_c) | cytosol | - | JX_bin_29_GM000509 | -
Hexokinase (D-glucose:ATP) | ATP + D-Glucose -> ADP + D-Glucose 6-phosphate + H+ | cytosol | 2.7.1.1, 2.7.1.2 | JX_bin_29_GM000159 | -
Glucose-1-phosphate adenylyltransferase | ATP + D-Glucose 1-phosphate + H+ -> ADPglucose + Diphosphate | cytosol | 2.7.7.27 | JX_bin_29_GM000118 or JX_bin_29_GM000119 or JX_bin_29_GM000120 or (JX_bin_29_GM000118 and JX_bin_29_GM000120) | -
Phosphoglycerate mutase | D-Glycerate 2-phosphate <-> 3-Phospho-D-glycerate | cytosol | 5.4.2.1, 5.4.2.11, 5.4.2.12 | - | -
1,4-alpha-glucan branching enzyme (glycogen -> bglycogen) | Glycogen C6H10O5 -> Branching glycogen | cytosol | 2.4.1.18 | JX_bin_29_GM000791 | -
Glycogen debranching enzyme (bglycogen -> glycogen) | Branching glycogen -> Glycogen C6H10O5 | cytosol | 2.4.1.18 | - | -

Subsystem: Glycolysis / Gluconeogenesis